Phenylalanine, tyrosine and tryptophan biosynthesis in Pseudomonas putida KT2440
Subsystem of RA2 (SystemsBioinformatics/pub-data), a genome-scale metabolic model of Pseudomonas putida KT2440. It holds 20 reactions and 27 genes.

1. L-arogenate hydro-lyase (decarboxylating; L-phenylalanine-forming), EC 4.2.1.51, 4.2.1.91
   L-Arogenate => H2O + CO2 + L-Phenylalanine  (system)
   Genes: PP_1769

2. N-(5-Phospho-D-ribosyl)anthranilate:pyrophosphate phosphoribosyl-transferase, EC 2.4.2.18
   Diphosphate + N-(5-Phospho-D-ribosyl)anthranilate <=> Anthranilate + 5-Phospho-alpha-D-ribose 1-diphosphate  (system)
   Genes: PP_0421 or PP_0420

3. chorismate pyruvate-lyase (amino-accepting; anthranilate-forming), EC 4.1.3.27
   Ammonia + Chorismate <=> H2O + Pyruvate + Anthranilate  (system)
   Genes: PP_0421 or PP_0417 or PP_0420

4. Chorismate pyruvate-lyase (amino-accepting), EC 4.1.3.27
   L-Glutamine + Chorismate <=> Pyruvate + L-Glutamate + Anthranilate  (system)
   Genes: PP_0421 or PP_0417 or PP_0420

5. 5-O-(1-Carboxyvinyl)-3-phosphoshikimate phosphate-lyase (chorismate-forming), EC 4.2.3.5
   5-O-(1-Carboxyvinyl)-3-phosphoshikimate <=> Orthophosphate + Chorismate  (system)
   Genes: PP_1830

6. Chorismate pyruvatemutase, EC 5.4.99.5
   Chorismate <=> Prephenate  (system)
   Genes: PP_1769

7. prephenate hydro-lyase (decarboxylating; phenylpyruvate-forming), EC 4.2.1.51, 4.2.1.91
   Prephenate <=> H2O + CO2 + Phenylpyruvate  (system)
   Genes: PP_1769

8. Prephenate:NAD+ oxidoreductase(decarboxylating), EC 1.3.1.12
   NAD+ + Prephenate <=> NADH + CO2 + H+ + 3-(4-Hydroxyphenyl)pyruvate  (system)
   Genes: PP_1770

9. L-arogenate:2-oxoglutarate aminotransferase, EC 2.6.1.57, 2.6.1.78
   Oxaloacetate + L-Arogenate <=> L-Aspartate + Prephenate  (system)
   Genes: PP_1972 or PP_3590

10. Phosphoenolpyruvate:D-erythrose-4-phosphate C-(1-carboxyvinyl)transferase (phosphate hydrolysing, 2-carboxy-2-oxoethyl-forming), EC 2.5.1.54
   H2O + Phosphoenolpyruvate + D-Erythrose 4-phosphate <=> Orthophosphate + 2-Dehydro-3-deoxy-D-arabino-heptonate 7-phosphate  (system)
   Genes: PP_1866 or PP_2324 or PP_3080

11. 2-Dehydro-3-deoxy-D-arabino-heptonate 7-phosphate phosphate-lyase (cyclyzing), EC 4.2.3.4
   2-Dehydro-3-deoxy-D-arabino-heptonate 7-phosphate <=> Orthophosphate + 3-Dehydroquinate  (system)
   Genes: PP_5079 or PP_5078

12. Quinate:pyrroloquinoline-quinone 3-oxidoreductase;, EC 1.1.5.8
   PQQ + Quinate <=> 3-Dehydroquinate + PQQH2  (system)
   Genes: PP_1444 or PP_3569

13. 3-Dehydroquinate hydro-lyase, EC 4.2.1.10
   3-Dehydroquinate <=> H2O + 3-Dehydroshikimate  (system)
   Genes: PP_0560 or PP_2407 or PP_3003

14. Shikimate:NADP+ 3-oxidoreductase, EC 1.1.1.25, 1.1.1.282
   NADP+ + Shikimate <=> NADPH + H+ + 3-Dehydroshikimate  (system)
   Genes: PP_0074 or PP_2406 or PP_3002 or PP_2608 or PP_3768

15. Shikimate:pyrroloquinoline-quinone 3-oxidoreductase, EC 1.1.5.8
   PQQ + Shikimate <=> PQQH2 + 3-Dehydroshikimate  (system)
   Genes: PP_1444 or PP_3569

16. ATP:shikimate 3-phosphotransferase, EC 2.7.1.71
   ATP + Shikimate <=> ADP + Shikimate 3-phosphate  (system)
   Genes: PP_5079 or PP_5078

17. N-(5-Phospho-beta-D-ribosyl)anthranilate ketol-isomerase, EC 5.3.1.24
   N-(5-Phospho-D-ribosyl)anthranilate <=> 1-(2-Carboxyphenylamino)-1-deoxy-D-ribulose 5-phosphate  (system)
   Genes: PP_1995

18. 1-(2-Carboxyphenylamino)-1-deoxy-D-ribulose-5-phosphate carboxy-lyase(cyclizing), EC 4.1.1.48
   1-(2-Carboxyphenylamino)-1-deoxy-D-ribulose 5-phosphate <=> H2O + CO2 + Indoleglycerol phosphate  (system)
   Genes: PP_0422

19. (1S,2R)-1-C-(indol-3-yl)glycerol 3-phosphate D-glyceraldehyde-3-phosphate-lyase, EC 4.1.2.8, 4.2.1.20
   Indoleglycerol phosphate <=> D-Glyceraldehyde 3-phosphate + Indole  (system)
   Genes: PP_0082 or PP_0083

20. L-serine hydro-lyase (adding indole; L-tryptophan-forming), EC 4.2.1.20, 4.2.1.122
   L-Serine + Indole <=> H2O + L-Tryptophan  (system)
   Genes: PP_0082 or PP_0083

Genes: PP_0082, PP_0083, PP_1769, PP_0421, PP_0417, PP_0420, PP_1830, PP_1770, PP_1972, PP_3590, PP_1866, PP_2324, PP_3080, PP_1444, PP_3569, PP_5079, PP_5078, PP_0074, PP_2406, PP_3002, PP_2608, PP_3768, PP_0560, PP_2407, PP_3003, PP_0422, PP_1995